Vitamin B6 metabolism in Acinetobacter johnsonii SH046
Subsystem of AGORA2 Acinetobacter johnsonii SH046, a genome-scale metabolic model of Acinetobacter johnsonii SH046, version 2.01. It holds 14 reactions and 14 genes.

- D-Erythrose 4-phosphate + Water + Nicotinamide adenine dinucleotide <-> 4-Phospho-D-erythronate + 2 proton + Nicotinamide adenine dinucleotide - reduced in the cytosol. Erythrose 4-phosphate dehydrogenase (EC 1.2.1.72), encoded by 575586.4.1282.peg.
- 4-Phospho-D-erythronate + Nicotinamide adenine dinucleotide <-> proton + Nicotinamide adenine dinucleotide - reduced + 2-Oxo-3-hydroxy-4-phosphobutanoate in the cytosol. Erythronate 4-phosphate (4per) dehydrogenase (EC 1.1.1.290), encoded by 575586.4.1655_4.peg or 575586.4.2488_4.peg or 575586.4.369_3.peg.
- L-glutamate + 2-Oxo-3-hydroxy-4-phosphobutanoate <-> 2-Oxoglutarate + O-Phospho-4-hydroxy-L-threonine in the cytosol. O-Phospho-4-hydroxy-L-threonine:2-oxoglutarate aminotransferase (EC 2.6.1.52), encoded by 575586.4.1195.peg.
- Water + O-Phospho-4-hydroxy-L-threonine -> 4-Hydroxy-L-threonine + hydrogenphosphate in the cytosol. 4-Hydroxy-L-threonine synthase (EC 4.2.3.1), encoded by g.2448.peg.344.
- 1-deoxy-D-xylulose 5-phosphate + Nicotinamide adenine dinucleotide + O-Phospho-4-hydroxy-L-threonine -> Carbon dioxide + 2 Water + proton + Nicotinamide adenine dinucleotide - reduced + Pyridoxine 5-phosphate + hydrogenphosphate in the cytosol. Pyridoxine 5-phosphate synthase (EC 2.6.99.2), encoded by 575586.4.peg.275.
- O2 + Pyridoxine 5-phosphate -> Hydrogen peroxide + Pyridoxal 5-phosphate in the cytosol. Pyridoxine 5-Phosphate Oxidase (EC 1.4.3.5), encoded by 575586.4.2574.peg.
- Nicotinamide adenine dinucleotide + Pyridoxine 5-phosphate -> proton + Nicotinamide adenine dinucleotide - reduced + Pyridoxal 5-phosphate in the cytosol. pyridoxine 5-phosphate oxidase (anaerboic (EC 1.4.3.5), encoded by 575586.4.peg.2574.
- Nicotinamide adenine dinucleotide + O-Phospho-4-hydroxy-L-threonine <-> 2-Amino-3-oxo-4-phosphonooxybutyrate + proton + Nicotinamide adenine dinucleotide - reduced in the cytosol. NAD-dependent threonine 4-phosphate dehydrogenase (EC 1.1.1.262), encoded by 575586.4.986_6.peg.
- 2-Amino-3-oxo-4-phosphonooxybutyrate + proton -> 3-Amino-2-oxopropyl phosphate + Carbon dioxide in the cytosol. 4-hydroxythreonine-4-phosphate dehydrogenase (EC 1.1.1.262), encoded by g.2448.peg.3157.
- 3-Amino-2-oxopropyl phosphate + 1-deoxy-D-xylulose 5-phosphate -> 2 Water + proton + Pyridoxine 5-phosphate + hydrogenphosphate in the cytosol. pyridoxine 5-phosphate synthase (EC 2.6.99.2), encoded by 575586.4.275.peg.
- ATP + Pyridoxamine -> ADP + proton + Pyridoxamine 5-phosphate in the cytosol. Pyridoxamine Kinase (EC 2.7.1.35), encoded by g.2448.peg.2284 or g.2448.peg.1860.
- Water + O2 + Pyridoxamine 5-phosphate -> Hydrogen peroxide + Ammonium + Pyridoxal 5-phosphate in the cytosol. Pyridoxamine 5-Phosphate Oxidase (EC 1.4.3.5), encoded by 575586.4.peg.2574.
- ATP + Pyridoxal -> ADP + proton + Pyridoxal 5-phosphate in the cytosol. Pyridoxal Kinase (EC 2.7.1.35), encoded by g.2448.peg.1860 or g.2448.peg.2284.
- ATP + Pyridoxine -> ADP + proton + Pyridoxine 5-phosphate in the cytosol. Pyridoxine Kinase (EC 2.7.1.35), encoded by g.2448.peg.1860 or g.2448.peg.2284.